One subsystem of AGORA2 Rothia dentocariosa ATCC 17931, a genome-scale metabolic model of Rothia dentocariosa ATCC 17931, version 2.01: 10 reactions and 12 genes.

reaction | equation | compartment | EC | gene rule | PMID
Carbamoyl-Phosphate Synthase (Glutamine-Hydrolysing) | 2 ATP + L-glutamine + H2O + Bicarbonate → 2 ADP + Carbamoyl phosphate + L-glutamate + 2 H+ + phosphate | cytosol | 6.3.5.5 | 762948.4.1944_1.peg or 762948.4.1945_4.peg | -
aspartate carbamoyltransferase | L-aspartate + Carbamoyl phosphate → N-Carbamoyl-L-aspartate + H+ + phosphate | cytosol | 2.1.3.2 | 762948.4.1948_5.peg | -
Dihydroorotase | (S)-dihydroorotate + H2O ⇌ N-Carbamoyl-L-aspartate + H+ | cytosol | 3.5.2.3 | 762948.4.1947_6.peg | -
CTP Synthase (Glutamine) | ATP + L-glutamine + H2O + UTP → ADP + CTP + L-glutamate + 2 H+ + phosphate | cytosol | 6.3.4.2 | 762948.4.1585_19.peg | -
dihydoorotic acid dehydrogenase (quinone8) | (S)-dihydroorotate + Ubiquinone-8 → Orotate + Ubiquinol-8 | cytosol | 1.3.5.2 | 762948.4.1877_12.peg | -
Orotidine-5-phosphate pyrophosphate phosphoribosyltransferase | Orotate + 5-Phospho-alpha-D-ribose 1-diphosphate → Orotidine 5-phosphate + Diphosphate | cytosol | 2.4.2.10 | 762948.4.784_13.peg | -
Orotidine-5-Phosphate Decarboxylase | H+ + Orotidine 5-phosphate → CO2 + UMP | cytosol | 4.1.1.23 | 762948.4.1943_14.peg | -
dihydroorotic acid (menaquinone-8) | (S)-dihydroorotate + Menaquinone 8 → Menaquinol 8 + Orotate | cytosol | 1.3.5.2 | 762948.4.1877_12.peg | -
thymidine kinase GTPThymidine | GTP + Thymidine → dTMP + GDP + H+ | cytosol | 2.7.1.21 | - | -
yUMP synthetase | alpha-D-Ribose 5-phosphate + uracil ⇌ H2O + Pseudouridine 5-phosphate | cytosol | 4.2.1.70 | (g.3274.peg.1854 and g.3274.peg.130) or unknown genes and g.3274.peg.66 and g.3274.peg.568 and unknown gene) | -

Subsystem: Pyrimidine synthesis